Nucleotide Salvage Pathway in Anaerostipes hadrus BPB5
Subsystem of EMBL GEMs Anaerostipes hadrus BPB5, a genome-scale metabolic model of Anaerostipes hadrus BPB5. It holds 71 reactions and 40 genes.
The model file names no subsystems; reactions are grouped by the subsystem or pathway that their identifiers have in BiGG, VMH, KEGG or MetaCyc, so a group may be only a fragment of its pathway.

1. Adenylate kinase, EC 2.7.4.3
   AMP + ATP ⇌ 2 ADP  (cytosol)
   Genes: RBI15_RS12940 [WP_009264113_1]

2. Adentylate kinase (GTP), EC 2.7.4.4
   AMP + GTP ⇌ ADP + GDP  (cytosol)
   Genes: RBI15_RS12940 [WP_009264113_1]

3. Adenosine kinase, EC 2.7.1.74
   Adenosine + ATP → ADP + AMP + H+  (cytosol)
   Genes: RBI15_RS12940 [WP_009264113_1]

4. ATP amine hydrolysis (spontaneous), EC 3.5.4.18
   ATP + H+ + H2O → ITP + Ammonium  (cytosol)
   Genes: none (spontaneous)

5. Adentylate kinase (ITP)
   AMP + ITP ⇌ ADP + IDP  (cytosol)
   Genes: RBI15_RS12940 [WP_009264113_1]

6. Nucleoside-triphosphatase (ITP), EC 3.6.1.5
   H2O + ITP → H+ + IDP + Phosphate  (cytosol)
   Genes: WP_009203925.1

7. Nucleoside triphosphate pyrophosphorylase (itp), EC 3.6.1.8
   H2O + ITP → H+ + IMP + Diphosphate  (cytosol)
   Genes: RBI15_RS10980 [WP_008392692_1]

8. Cytidine deaminase, EC 3.5.4.5
   Cytidine + H+ + H2O → Ammonium + Uridine  (cytosol)
   Genes: cdd [WP_009203003_1]

9. Pyrimidine-nucleoside phosphorylase (uracil), EC 2.4.2.3
   Phosphate + Uridine ⇌ Alpha-D-Ribose 1-phosphate + Uracil  (cytosol)
   Genes: WP_077326217.1

10. Purine-nucleoside phosphorylase (Adenosine), EC 2.4.2.1
   Adenosine + Phosphate ⇌ Adenine + Alpha-D-Ribose 1-phosphate  (cytosol)
   Genes: WP_009203639.1

11. Adenine deaminase, EC 3.5.4.2
   Adenine + H+ + H2O → Hypoxanthine + Ammonium  (cytosol)
   Genes: WP_077326198.1

12. Hypoxanthine dehydrogenase, EC 1.17.1.4
   H2O + Hypoxanthine + NAD+ → H+ + NADH + Xanthine  (cytosol)
   Genes: RBI15_RS00950 [WP_008392385_1] or WP_077327433.1

13. Purine-nucleoside phosphorylase (Xanthosine), EC 2.4.2.1
   Phosphate + Xanthosine ⇌ Alpha-D-Ribose 1-phosphate + Xanthine  (cytosol)
   Genes: WP_009203639.1

14. Purine-nucleoside phosphorylase (Guanosine), EC 2.4.2.15
   Guanosine + Phosphate ⇌ Guanine + Alpha-D-Ribose 1-phosphate  (cytosol)
   Genes: WP_009203639.1

15. Guanine phosphoribosyltransferase, EC 2.4.2.8
   Guanine + 5-Phospho-alpha-D-ribose 1-diphosphate → GMP + Diphosphate  (cytosol)
   Genes: hpt [WP_015530286_1]

16. Guanylate kinase (GMP:ATP), EC 2.7.4.8
   ATP + GMP ⇌ ADP + GDP  (cytosol)
   Genes: gmk [WP_008393667_1]

17. Purine-nucleoside phosphorylase (Deoxyguanosine), EC 2.4.2.4
   Deoxyguanosine + Phosphate ⇌ 2-Deoxy-D-ribose 1-phosphate + Guanine  (cytosol)
   Genes: WP_009203639.1

18. Deoxyuridine phosphorylase, EC 2.4.2.4
   Deoxyuridine + Phosphate ⇌ 2-Deoxy-D-ribose 1-phosphate + Uracil  (cytosol)
   Genes: WP_009203639.1 or WP_077326217.1

19. Purine-nucleoside phosphorylase (Deoxyadenosine), EC 2.4.2.1
   Deoxyadenosine + Phosphate ⇌ 2-Deoxy-D-ribose 1-phosphate + Adenine  (cytosol)
   Genes: WP_009203639.1

20. Purine-nucleoside phosphorylase (Deoxyinosine), EC 2.4.2.4
   Deoxyinosine + Phosphate ⇌ 2-Deoxy-D-ribose 1-phosphate + Hypoxanthine  (cytosol)
   Genes: WP_009203639.1

21. Thymidine phosphorylase, EC 2.4.2.4
   Phosphate + Thymidine ⇌ 2-Deoxy-D-ribose 1-phosphate + Thymine  (cytosol)
   Genes: WP_077326217.1

22. Hypoxanthine phosphoribosyltransferase (Hypoxanthine), EC 2.4.2.8
   Hypoxanthine + 5-Phospho-alpha-D-ribose 1-diphosphate → IMP + Diphosphate  (cytosol)
   Genes: hpt [WP_015530286_1]

23. Purine-nucleoside phosphorylase (Inosine), EC 2.4.2.15
   Inosine + Phosphate ⇌ Hypoxanthine + Alpha-D-Ribose 1-phosphate  (cytosol)
   Genes: WP_009203639.1

24. Dihydrouracil dehydrogenase (NAD), EC 1.3.1.1
   5,6-dihydrouracil + NAD+ ⇌ H+ + NADH + Uracil  (cytosol)
   Genes: RBI15_RS02100 [WP_077325944_1] and WP_077325946.1

25. Xanthine dehydrogenase, EC 1.17.1.4
   H2O + NAD+ + Xanthine → H+ + NADH + Urate  (cytosol)
   Genes: RBI15_RS00950 [WP_008392385_1] or WP_077327433.1

26. Xanthine phosphoribosyltransferase, EC 2.4.2.8
   5-Phospho-alpha-D-ribose 1-diphosphate + Xanthine → Diphosphate + Xanthosine 5'-phosphate  (cytosol)
   Genes: WP_077326491.1

27. Uridine kinase  ATPUridine, EC 2.7.1.48
   ATP + Uridine → ADP + H+ + UMP  (cytosol)
   Genes: WP_077325226.1 or WP_077327855.1

28. 5'-nucleotidase (UMP), EC 3.1.3.5
   H2O + UMP → Phosphate + Uridine  (cytosol)
   Genes: WP_077327004.1

29. Uridine kinase (GTP:Uridine), EC 2.7.1.48
   GTP + Uridine → GDP + H+ + UMP  (cytosol)
   Genes: WP_077325226.1 or WP_077327855.1

30. UMP kinase, EC 2.7.4.4
   ATP + UMP ⇌ ADP + UDP  (cytosol)
   Genes: cmk [WP_008392960_1] or WP_077327681.1

31. ATP:cytidine 5'-phosphotransferase, EC 2.7.1.48
   ATP + Cytidine → ADP + CMP + H+  (cytosol)
   Genes: WP_077327855.1

32. Cytidine kinase (GTP), EC 2.7.1.48
   Cytidine + GTP → CMP + GDP + H+  (cytosol)
   Genes: WP_077325226.1 or WP_077327855.1

33. Cytidylate kinase (CMP), EC 2.7.4.25
   ATP + CMP ⇌ ADP + CDP  (cytosol)
   Genes: cmk [WP_008392960_1]

34. Ribonucleoside-diphosphate reductase (CDP), EC 1.17.4.1
   CDP + Reduced thioredoxin → DCDP + H2O + Oxidized thioredoxin  (cytosol)
   Genes: WP_077325898.1

35. Cytidylate kinase (dCMP), EC 2.7.4.25
   ATP + DCMP ⇌ ADP + DCDP  (cytosol)
   Genes: cmk [WP_008392960_1]

36. Deoxyadenylate kinase, EC 2.7.4.3
   ATP + DAMP ⇌ ADP + DADP  (cytosol)
   Genes: RBI15_RS12940 [WP_009264113_1] or WP_077326548.1

37. Deoxycytidine deaminase, EC 3.5.4.5
   Deoxycytidine + H+ + H2O → Deoxyuridine + Ammonium  (cytosol)
   Genes: cdd [WP_009203003_1]

38. Diguanylate cyclase
   2 GTP → 2 Diphosphate + Cyclic diguanosine monophosphate  (cytosol)
   Genes: RBI15_RS13565 [WP_008392170_1] or WP_008394129.1 or RBI15_RS02625 [WP_009203201_1] or WP_077325140.1 or WP_077325142.1 or WP_077326268.1 or WP_077326386.1 or WP_077326823.1

39. GTP amine hydrolysis (spontaneous)
   GTP + H+ + H2O → Ammonium + XTP  (cytosol)
   Genes: none (spontaneous)

40. Nucleoside triphosphate pyrophosphorylase (xtp), EC 3.6.1.66
   H2O + XTP → H+ + Diphosphate + Xanthosine 5'-phosphate  (cytosol)
   Genes: RBI15_RS10980 [WP_008392692_1]

41. Linear diguanylate phosphodiesterase
   H2O + 5-Phosphoguanylyl(3->5)guanosine → 2 GMP + H+  (cytosol)

42. Nicotinate-nucleotide adenylyltransferase, EC 2.7.7.18
   ATP + H+ + Nicotinate D-ribonucleotide ⇌ Deamino-NAD+ + Diphosphate  (cytosol)
   Genes: WP_077327156.1

43. Nucleoside-triphosphatase (GTP), EC 3.6.5.6
   GTP + H2O → GDP + H+ + Phosphate  (cytosol)
   Genes: WP_009203925.1

44. Nucleoside-triphosphatase (CTP), EC 3.6.1.5
   CTP + H2O → CDP + H+ + Phosphate  (cytosol)
   Genes: WP_009203925.1

45. Nucleoside triphosphate pyrophosphorylase (gtp), EC 3.6.1.8
   GTP + H2O → GMP + H+ + Diphosphate  (cytosol)
   Genes: WP_077326420.1

46. Nucleoside triphosphate pyrophosphorylase (ctp), EC 3.6.1.8
   CTP + H2O → CMP + H+ + Diphosphate  (cytosol)
   Genes: WP_004611586.1 or WP_077326420.1

47. Nucleoside triphosphate tripolyhydrolase
   GTP + H2O → Guanosine + Inorganic triphosphate  (cytosol)
   Genes: WP_077325688.1

48. Pyruvate kinase(2), EC 2.7.1.40
   H+ + Phosphoenolpyruvate + UDP → Pyruvate + UTP  (cytosol)

49. Ribonucleoside triphosphate reductase  UTP, EC 1.17.4.2
   Reduced thioredoxin + UTP → DUTP + H2O + Oxidized thioredoxin  (cytosol)
   Genes: nrdD [WP_009204371_1] or WP_077326186.1

50. DUTP diphosphatase, EC 3.6.1.23
   DUTP + H2O → DUMP + H+ + Diphosphate  (cytosol)
   Genes: RBI15_RS14240 [WP_008393019_1] or WP_077326420.1

51. 5'-nucleotidase (dUMP), EC 3.1.3.89
   DUMP + H2O → Deoxyuridine + Phosphate  (cytosol)
   Genes: WP_077327004.1

52. Thymidylate synthase, EC 2.1.1.45
   DUMP + 5,10-Methylenetetrahydrofolate → 7,8-Dihydrofolate + DTMP  (cytosol)
   Genes: WP_008390644.1 or WP_009264332.1

53. DTMP kinase, EC 2.7.4.9
   ATP + DTMP ⇌ ADP + DTDP  (cytosol)
   Genes: WP_008393785.1

54. Nucleoside-diphosphate kinase (ATP:dTDP), EC 2.7.4.6
   ATP + DTDP ⇌ ADP + DTTP  (cytosol)

55. Nucleoside triphosphate pyrophosphorylase (dttp), EC 3.6.1.19
   DTTP + H2O → DTMP + H+ + Diphosphate  (cytosol)
   Genes: WP_077326420.1

56. 5'-nucleotidase (dTMP), EC 3.1.3.89
   DTMP + H2O → Phosphate + Thymidine  (cytosol)
   Genes: WP_077327004.1

57. Uridylate kinase (dUMP), EC 2.7.4.9
   ATP + DUMP ⇌ ADP + DUDP  (cytosol)
   Genes: cmk [WP_008392960_1] or WP_008393785.1 or WP_077327681.1

58. Ribonucleoside-diphosphate reductase (ADP), EC 1.17.4.1
   ADP + Reduced thioredoxin → DADP + H2O + Oxidized thioredoxin  (cytosol)
   Genes: WP_077325898.1

59. Ribonucleoside-diphosphate reductase (GDP), EC 1.17.4.1
   GDP + Reduced thioredoxin → DGDP + H2O + Oxidized thioredoxin  (cytosol)
   Genes: WP_077325898.1

60. Deoxyguanylate kinase (dGMP:ATP), EC 2.7.4.8
   ATP + DGMP ⇌ ADP + DGDP  (cytosol)
   Genes: gmk [WP_008393667_1]

61. Nucleoside-diphosphate kinase (ATP:dGDP), EC 2.7.4.6
   ATP + DGDP ⇌ ADP + DGTP  (cytosol)

62. Nucleoside triphosphate pyrophosphorylase (dgtp), EC 3.6.1.19
   DGTP + H2O → DGMP + H+ + Diphosphate  (cytosol)
   Genes: WP_077326420.1

63. Nucleoside triphosphate tripolyhydrolase, EC 3.1.5.1
   DGTP + H2O → Deoxyguanosine + Inorganic triphosphate  (cytosol)
   Genes: WP_077325235.1 or WP_077325688.1

64. Ribonucleoside-diphosphate reductase (UDP), EC 1.17.4.1
   Reduced thioredoxin + UDP → DUDP + H2O + Oxidized thioredoxin  (cytosol)
   Genes: WP_077325898.1

65. Ribonucleoside triphosphate reductase  ATP, EC 1.17.4.2
   ATP + Reduced thioredoxin → DATP + H2O + Oxidized thioredoxin  (cytosol)
   Genes: nrdD [WP_009204371_1] or WP_077326186.1

66. DATP amine hydrolysis (spontaneous)
   DATP + H+ + H2O → DITP + Ammonium  (cytosol)
   Genes: none (spontaneous)

67. Nucleoside triphosphate pyrophosphorylase (ditp), EC 3.6.1.66
   DITP + H2O → DIMP + H+ + Diphosphate  (cytosol)
   Genes: RBI15_RS10980 [WP_008392692_1]

68. 5'-nucleotidase (dIMP)
   DIMP + H2O → Deoxyinosine + Phosphate  (cytosol)

69. Ribonucleoside triphosphate reductase  GTP, EC 1.17.4.2
   GTP + Reduced thioredoxin → DGTP + H2O + Oxidized thioredoxin  (cytosol)
   Genes: nrdD [WP_009204371_1] or WP_077326186.1

70. Ribonucleoside triphosphate reductase  CTP, EC 1.17.4.2
   CTP + Reduced thioredoxin → DCTP + H2O + Oxidized thioredoxin  (cytosol)
   Genes: nrdD [WP_009204371_1] or WP_077326186.1

71. Nucleoside triphosphate pyrophosphorylase (dctp), EC 3.6.1.65
   DCTP + H2O → DCMP + H+ + Diphosphate  (cytosol)
   Genes: WP_004611586.1 or WP_077326420.1